Membrane bioenergetics in an organism or community that the file does not name
Subsystem of Mergem of Model Exported from COBRA Toolbox translated to bigg (mergem v1.1.0) (felipeg210303/GEMcompare), a genome-scale metabolic model of an organism or community that the file does not name. It holds 3 reactions.
The model file names no subsystems; reactions are grouped by the subsystem or pathway that their identifiers have in BiGG, VMH, KEGG or MetaCyc, so a group may be only a fragment of its pathway.

1. Cytochrome c oxidase  He   2 (R_CYOO3), EC 1.9.3.1
   2 Ferrocytochrome c [cytoplasm] + 6 H+ [cytoplasm] + 0.5 O2 [cytoplasm] => 2 Ferricytochrome c [cytoplasm] + H2O [cytoplasm] + 4 hydrogen used in oxidative phosphoryllation reactions [extracellular space]

2. Flavin reductase (R_FLVR_1), EC 1.5.1.30, 1.5.1.41
   H+ + Nicotinamide adenine dinucleotide phosphate - reduced + Riboflavin => Nicotinamide adenine dinucleotide phosphate + Reduced riboflavin  (cytoplasm)

3. Heme O synthase (HEMEOS_1), EC 2.5.1.-
   Farnesyl diphosphate + H2O + Protoheme => Heme O + Diphosphate  (cytoplasm)